One subsystem of AGORA 1.03 Streptococcus thermophilus LMG 18311, a genome-scale metabolic model of Streptococcus thermophilus LMG 18311: 116 reactions and 113 genes.

- ATP + H2O -> ADP + H+ + phosphate in the cytosol. Demand for ATP, Cytosolic, no gene assigned.
- -> DNA replication in the cytosol. DNA replication, encoded by 264199.4.peg.1 and 264199.4.peg.1156 and 264199.4.peg.1180 and 264199.4.peg.1190 and 264199.4.peg.1262 and 264199.4.peg.1279 and 264199.4.peg.1403 and 264199.4.peg.1455 and 264199.4.peg.1489 and 264199.4.peg.1525 and 264199.4.peg.1729 and 264199.4.peg.2 and 264199.4.peg.267 and 264199.4.peg.268 and 264199.4.peg.329 and 264199.4.peg.493 and 264199.4.peg.595 and 264199.4.peg.596 and 264199.4.peg.727 and 264199.4.peg.892 and 264199.4.peg.978.
- -> Protein biosynthesis in the cytosol. Protein biosynthesis, encoded by 264199.4.peg.1028 and 264199.4.peg.11 and 264199.4.peg.1113 and 264199.4.peg.1114 and 264199.4.peg.1161 and 264199.4.peg.1276 and 264199.4.peg.1278 and 264199.4.peg.1402 and 264199.4.peg.1457 and 264199.4.peg.1518 and 264199.4.peg.1599 and 264199.4.peg.160 and 264199.4.peg.1600 and 264199.4.peg.1601 and 264199.4.peg.1728 and 264199.4.peg.1730 and 264199.4.peg.1767 and 264199.4.peg.1768 and 264199.4.peg.1786 and 264199.4.peg.1792 and 264199.4.peg.1795 and 264199.4.peg.1852 and 264199.4.peg.1892 and 264199.4.peg.1894 and 264199.4.peg.1895 and 264199.4.peg.1896 and 264199.4.peg.1900 and 264199.4.peg.1901 and 264199.4.peg.1902 and 264199.4.peg.1903 and 264199.4.peg.1904 and 264199.4.peg.1905 and 264199.4.peg.1906 and 264199.4.peg.1907 and 264199.4.peg.1908 and 264199.4.peg.1909 and 264199.4.peg.1910 and 264199.4.peg.1911 and 264199.4.peg.1912 and 264199.4.peg.1913 and 264199.4.peg.1914 and 264199.4.peg.1915 and 264199.4.peg.1916 and 264199.4.peg.1917 and 264199.4.peg.1918 and 264199.4.peg.1919 and 264199.4.peg.1920 and 264199.4.peg.1941 and 264199.4.peg.1952 and 264199.4.peg.1954 and 264199.4.peg.1957 and 264199.4.peg.1958 and 264199.4.peg.1981 and 264199.4.peg.1984 and 264199.4.peg.2002 and 264199.4.peg.207 and 264199.4.peg.220 and 264199.4.peg.228 and 264199.4.peg.335 and 264199.4.peg.419 and 264199.4.peg.420 and 264199.4.peg.452 and 264199.4.peg.460 and 264199.4.peg.480 and 264199.4.peg.49 and 264199.4.peg.510 and 264199.4.peg.511 and 264199.4.peg.539 and 264199.4.peg.540 and 264199.4.peg.577 and 264199.4.peg.632 and 264199.4.peg.696 and 264199.4.peg.748 and 264199.4.peg.754 and 264199.4.peg.76 and 264199.4.peg.794 and 264199.4.peg.814 and 264199.4.peg.87 and 264199.4.peg.96 and 264199.4.peg.97.
- -> RNA transcription in the cytosol. RNA transcription, encoded by 264199.4.peg.1141 and 264199.4.peg.1142 and 264199.4.peg.1280 and 264199.4.peg.1393 and 264199.4.peg.1454 and 264199.4.peg.1789 and 264199.4.peg.1849 and 264199.4.peg.1850 and 264199.4.peg.1893 and 264199.4.peg.274 and 264199.4.peg.347 and 264199.4.peg.427.
Boundary reactions, cytosol, leaves the system: glycolaldehyde; Hydroquinone; Thiamine diphosphate.
Boundary reactions, cytosol, both ways: 4,5-dihydroxy-2,3-pentanedione; Produced biomass.
Boundary reactions, extracellular space, both ways: 4-Aminobutanoate; 4-Aminobenzoate; 5-Methyltetrahydrofolate; acetate; acetaldehyde; (R)-Acetoin; Adenine; L-alanine; L-alanyl-L-aspartate; L-alanyl-L-glutamine; L-alanyl-L-glutamate; L-alanylglycine; L-alanyl-L-histidine; L-alanyl-L-leucine; L-alanyl-L-threonine; Arbutin; L-argininium(1+); L-asparagine; L-aspartate(1-); Biotin; calcium(2+); Cadmium; L-cysteinylglycine; Chloride; carbon dioxide; Co2+; Cu2+; L-cysteine; Diacetyl; ethanol; Fe2+; Fe3+; Ferrichrome; Folate; Formate; D-Fructose; Fumarate; glycolaldehyde; D-glucose; L-glutamine; L-glutamate(1-); Glycine; Glycyl-L-asparagine; Glycyl-L-aspartate; glycine betaine; Gly-Cys; Glycyl-L-glutamine; Glycyl-L-glutamate; Glycylleucine; Glycyl-L-methionine; Glycylphenylalanine; Glycylproline; Glycyl-L-tyrosine; Guanosine; proton; Water; Hg2+; L-histidine; L-isoleucine; indole-3-acetate; potassium; (S)-lactate; Lactose; L-leucine; L-lysinium(1+); Maltose; Maltohexaose; maltotriose; D-Mannose; D-Methionine; L-methionine; L-methionyl-L-alanine; L-methionine-R-sulfoxide; L-Methionine Sulfoxide; magnesium; Mn2+; Sodium; Nicotinate; Ammonium; NMN; O2; Lead; L-phenylalanine; hydrogenphosphate; (R)-Pantothenate; L-proline; Putrescine; Pyridoxamine; Pyridoxal; Riboflavin; Salicin; L-serine; sulfate; Spermidine; Succinate; Sucrose; 5,6,7,8-Tetrahydrofolate; Thiamin; L-threonine; Thymidine; Trehalose; L-tyrosine; uracil; Urea; L-valine; Xanthine; Zinc.

Genes: 264199.4.peg.1, 264199.4.peg.1156, 264199.4.peg.1180, 264199.4.peg.1190, 264199.4.peg.1262, 264199.4.peg.1279, 264199.4.peg.1403, 264199.4.peg.1455, 264199.4.peg.1489, 264199.4.peg.1525, 264199.4.peg.1729, 264199.4.peg.2, 264199.4.peg.267, 264199.4.peg.268, 264199.4.peg.329, 264199.4.peg.493, 264199.4.peg.595, 264199.4.peg.596, 264199.4.peg.727, 264199.4.peg.892, 264199.4.peg.978, 264199.4.peg.1028, 264199.4.peg.11, 264199.4.peg.1113, 264199.4.peg.1114, 264199.4.peg.1161, 264199.4.peg.1276, 264199.4.peg.1278, 264199.4.peg.1402, 264199.4.peg.1457, 264199.4.peg.1518, 264199.4.peg.1599, 264199.4.peg.160, 264199.4.peg.1600, 264199.4.peg.1601, 264199.4.peg.1728, 264199.4.peg.1730, 264199.4.peg.1767, 264199.4.peg.1768, 264199.4.peg.1786, 264199.4.peg.1792, 264199.4.peg.1795, 264199.4.peg.1852, 264199.4.peg.1892, 264199.4.peg.1894, 264199.4.peg.1895, 264199.4.peg.1896, 264199.4.peg.1900, 264199.4.peg.1901, 264199.4.peg.1902, 264199.4.peg.1903, 264199.4.peg.1904, 264199.4.peg.1905, 264199.4.peg.1906, 264199.4.peg.1907, 264199.4.peg.1908, 264199.4.peg.1909, 264199.4.peg.1910, 264199.4.peg.1911, 264199.4.peg.1912, 264199.4.peg.1913, 264199.4.peg.1914, 264199.4.peg.1915, 264199.4.peg.1916, 264199.4.peg.1917, 264199.4.peg.1918, 264199.4.peg.1919, 264199.4.peg.1920, 264199.4.peg.1941, 264199.4.peg.1952, 264199.4.peg.1954, 264199.4.peg.1957, 264199.4.peg.1958, 264199.4.peg.1981, 264199.4.peg.1984, 264199.4.peg.2002, 264199.4.peg.207, 264199.4.peg.220, 264199.4.peg.228, 264199.4.peg.335, 264199.4.peg.419, 264199.4.peg.420, 264199.4.peg.452, 264199.4.peg.460, 264199.4.peg.480, 264199.4.peg.49, 264199.4.peg.510, 264199.4.peg.511, 264199.4.peg.539, 264199.4.peg.540, 264199.4.peg.577, 264199.4.peg.632, 264199.4.peg.696, 264199.4.peg.748, 264199.4.peg.754, 264199.4.peg.76, 264199.4.peg.794, 264199.4.peg.814, 264199.4.peg.87, 264199.4.peg.96, 264199.4.peg.97, 264199.4.peg.1141, 264199.4.peg.1142, 264199.4.peg.1280, 264199.4.peg.1393, 264199.4.peg.1454, 264199.4.peg.1789, 264199.4.peg.1849, 264199.4.peg.1850, 264199.4.peg.1893, 264199.4.peg.274, 264199.4.peg.347, 264199.4.peg.427

Subsystem: Exchange/demand reaction